Butanoate metabolism in an organism or community that the file does not name
Subsystem of bin_48 (msysbio/microbetag), a genome-scale metabolic model of an organism or community that the file does not name. It holds 9 reactions and 5 genes.
The model file names no subsystems; reactions are grouped by the subsystem or pathway that their identifiers have in BiGG, VMH, KEGG or MetaCyc, so a group may be only a fragment of its pathway.

1. AAAN
   Acetaldehyde + Acetyl-CoA + H+ + Nicotinamide adenine dinucleotide - reduced <=> S-acetoin + Coenzyme A + Nicotinamide adenine dinucleotide  (cytosol)

2. 3-HYDROXYBUTYRATE-DEHYDROGENASE-RXN (BDH), EC 1.1.1.30
   (R)-3-Hydroxybutanoate + Nicotinamide adenine dinucleotide <=> Acetoacetate + H+ + Nicotinamide adenine dinucleotide - reduced  (cytosol)
   Genes: SCN18_26_2_15_R4_B_scaffold_681_27548_28333__

3. HCO3 equilibration reaction (HCO3E), EC 4.2.1.1
   CO2 + H2O <=> H+ + Bicarbonate  (cytosol)
   Genes: SCN18_26_2_15_R4_B_scaffold_14_561882_562544__ (can also be spontaneous)

4. T2ECR
   Crotonoyl-CoA + H+ + Nicotinamide adenine dinucleotide phosphate - reduced => Butanoyl-CoA + Nicotinamide adenine dinucleotide phosphate  (cytosol)
   Genes: SCN18_26_2_15_R4_B_scaffold_42_351916_353076__

5. Phosphate butyryltransferase (PBUTT), EC 2.3.1.19
   Butanoyl-CoA + Phosphate <=> Butanoyl phosphate + Coenzyme A  (cytosol)
   Genes: SCN18_26_2_15_R4_B_scaffold_397_33735_34691__

6. VACOAI_2
   4 H+ + Vinylacetyl-CoA <=> Crotonyl-CoA  (cytosol)

7. Acetoin dehydrogenase (ACTD), EC 1.1.1.303
   R Acetoin + Nicotinamide adenine dinucleotide => Diacetyl + H+ + Nicotinamide adenine dinucleotide - reduced  (cytosol)

8. ACTD_1
   Diacetyl + Nicotinamide adenine dinucleotide - reduced + H+ => R Acetoin + Nicotinamide adenine dinucleotide  (cytosol)
   Genes: SCN18_26_2_15_R4_B_scaffold_397_37207_37959__

9. SAOR
   Diacetyl + Nicotinamide adenine dinucleotide - reduced + H+ => S-acetoin + Nicotinamide adenine dinucleotide  (cytosol)
   Genes: SCN18_26_2_15_R4_B_scaffold_397_37207_37959__